bin_011 (David-Lee86/min-com-choc): glycolysis III (from glucose)
Organism: an organism or community that the file does not name
11 reactions and 12 genes.

1. beta-D-Glucose 6-phosphate ketol-isomerase
   α-D-glucose 6-phosphate <=> β-D-fructofuranose 6-phosphate  (cytosol)
   Genes: (bin_011_contig29_54774_56156_-) or (bin_011_contig13_49298_50650_+)

2. 6-phosphofructokinase
   ATP + β-D-fructofuranose 6-phosphate => H+ + ADP + β-D-fructofuranose 1,6-bisphosphate  (cytosol)

3. 1,6-Diphosphofructose aldolase
   β-D-fructofuranose 1,6-bisphosphate <=> glycerone phosphate + D-glyceraldehyde 3-phosphate  (cytosol)

4. D-Glyceraldehyde-3-phosphate ketol-isomerase
   D-glyceraldehyde 3-phosphate <=> glycerone phosphate  (cytosol)
   Genes: (bin_011_contig31_36418_37185_-) or (bin_011_contig29_51432_52208_-)

5. D-Glyceraldehyde-3-phosphate:NAD+ oxidoreductase(phosphorylating)
   D-glyceraldehyde 3-phosphate + phosphate + NAD+ <=> H+ + 3-phospho-D-glyceroyl phosphate + NADH  (cytosol)
   Genes: bin_011_contig31_38575_39588_-

6. ATP:3-phospho-D-glycerate 1-phosphotransferase
   3-phospho-D-glycerate + ATP <=> 3-phospho-D-glyceroyl phosphate + ADP  (cytosol)
   Genes: bin_011_contig31_37273_38556_-

7. phosphoglycerate mutase
   2-phospho-D-glycerate <=> 3-phospho-D-glycerate  (cytosol)
   Genes: bin_011_contig25_239_934_+

8. 2-Phospho-D-glycerate 2,3-phosphomutase
   2-phospho-D-glycerate <=> 3-phospho-D-glycerate  (cytosol)
   Genes: (bin_011_contig23_21126_21803_+) or (bin_011_contig25_239_934_+)

9. ATP:D-glucose 6-phosphotransferase
   D-glucopyranose + ATP => D-glucopyranose 6-phosphate + ADP + H+  (cytosol)
   Genes: bin_011_contig24_83994_84956_-

10. 2-Phospho-D-glycerate hydro-lyase
   2-phospho-D-glycerate <=> phosphoenolpyruvate + H2O  (cytosol)
   Genes: (bin_011_contig31_36107_36301_-) or (bin_011_contig31_34980_36059_-)

11. ATP:pyruvate O2-phosphotransferase
   H+ + phosphoenolpyruvate + ADP => pyruvate + ATP  (cytosol)
   Genes: bin_011_contig22_26824_27621_+